0_base (AuReMe/MeneVal): superpathway of chorismate metabolism
Organism: an organism or community that the file does not name
55 reactions and 71 genes.
The model file names no subsystems; reactions are grouped by the subsystem or pathway that their identifiers have in BiGG, VMH, KEGG or MetaCyc, so a group may be only a fragment of its pathway.

reaction | equation | compartment | EC | gene rule | PMID
Phospho-2-dehydro-3-deoxyheptonate aldolase, Trp-sensitive | H2O + phosphoenolpyruvate + D-erythrose 4-phosphate <-> phosphate + 3-deoxy-D-arabino-heptulosonate 7-phosphate | cytosol | - | (c1220) or (c0830) or (c3122) or (c2100 and c1220) or (c2100) | -
3-dehydroquinate synthase | 3-deoxy-D-arabino-heptulosonate 7-phosphate -> phosphate + 3-dehydroquinate | cytosol | - | c4159 | -
3-dehydroquinate dehydratase | 3-dehydroquinate <-> H2O + 3-dehydroshikimate | cytosol | - | c2088 | -
Shikimate 5-dehydrogenase | 3-dehydroshikimate + NADPH + H+ -> shikimate + NADP+ | cytosol | - | (c2087) or (c4042) | -
Shikimate kinase I | ATP + shikimate -> shikimate 3-phosphate + H+ + ADP | cytosol | - | (c0495) or (c4160) | -
3-phosphoshikimate 1-carboxyvinyltransferase | phosphoenolpyruvate + shikimate 3-phosphate <-> phosphate + 5-enolpyruvoyl-shikimate 3-phosphate | cytosol | - | c1046 | -
Chorismate synthase | 5-enolpyruvoyl-shikimate 3-phosphate -> phosphate + chorismate | cytosol | - | c2875 | -
Anthranilate synthase | L-glutamine + chorismate <-> anthranilate + L-glutamate + pyruvate + H+ | cytosol | - | (c1730) or (c1729) or (c2419) | -
Anthranilate synthase component II | N-(5-phosphoribosyl)-anthranilate + diphosphate <-> 5-phospho-α-D-ribose 1-diphosphate + anthranilate | cytosol | - | (c1729) or (c0884) | -
7,8-dihydropteroate:L-glutamate ligase (ADP-forming) | ATP + L-glutamate + 7,8-dihydropteroate -> H+ + 7,8-dihydrofolate monoglutamate + phosphate + ADP | cytosol | - | c2860 | -
Para-aminobenzoate synthase component I | L-glutamine + chorismate <-> L-glutamate + 4-amino-4-deoxychorismate | cytosol | - | (c2217) or (c4135) or (c4221) | -
4-amino-4-deoxychorismate lyase | 4-amino-4-deoxychorismate -> 4-aminobenzoate + H+ + pyruvate | cytosol | - | (c1366) or (c1369) | -
Dihydropteroate synthase | (7,8-dihydropterin-6-yl)methyl diphosphate + 4-aminobenzoate -> diphosphate + 7,8-dihydropteroate | cytosol | - | c3933 | -
Aspartate aminotransferase | L-phenylalanine + 2-oxoglutarate <-> L-glutamate + 3-phenyl-2-oxopropanoate | cytosol | - | (c5031) or (c2831) or (c2916) or (c1863) or (c1070) or (c1043) | -
Aspartate aminotransferase | 2-oxoglutarate + L-tyrosine <-> L-glutamate + 3-(4-hydroxyphenyl)pyruvate | cytosol | - | (c5031) or (c1070) or (c2831) or (c2916) or (c1863) | -
Prephenate hydro-lyase (decarboxylating) | prephenate + H+ <-> CO2 + 3-phenyl-2-oxopropanoate + H2O | cytosol | - | (c3121) or (c3120) | -
Chorismate pyruvatemutase | chorismate <-> prephenate | cytosol | - | (c3121) or (c3120) | -
Prephenate:NAD+ oxidoreductase(decarboxylating) | NAD+ + prephenate -> CO2 + NADH + 3-(4-hydroxyphenyl)pyruvate | cytosol | - | c3121 | -
Menaquinone-specific isochorismate synthase | chorismate <-> isochorismate | cytosol | - | (c2809) or (c0680) | -
2-succinyl-5-enolpyruvyl-6-hydroxy-3-cyclohexene-1-carboxylate | H+ + isochorismate + 2-oxoglutarate -> 2-succinyl-5-enolpyruvoyl-6-hydroxy-3-cyclohexene-1-carboxylate + CO2 | cytosol | - | c2808 | -
2-succinyl-6-hydroxy-2,4-cyclohexadiene-1-carboxylate synthase | 2-succinyl-5-enolpyruvoyl-6-hydroxy-3-cyclohexene-1-carboxylate -> pyruvate + (1R,6R)-6-hydroxy-2-succinylcyclohexa-2,4-diene-1-carboxylate | cytosol | - | c2808 | -
O-succinylbenzoate-CoA synthase | (1R,6R)-6-hydroxy-2-succinylcyclohexa-2,4-diene-1-carboxylate -> H2O + 2-succinylbenzoate | cytosol | - | c2804 | -
O-succinylbenzoate-CoA synthase | 2-succinylbenzoate + CoA + ATP -> AMP + 4-(2'-carboxyphenyl)-4-oxobutyryl-CoA + diphosphate | cytosol | - | (c2803) or (c2804) | -
Naphthoate synthase | H+ + 4-(2'-carboxyphenyl)-4-oxobutyryl-CoA -> H2O + 1,4-dihydroxy-2-naphthoyl-CoA | cytosol | - | c2805 | -
Isochorismatase | H2O + isochorismate -> pyruvate + (2S,3S)-2,3-dihydroxy-2,3-dihydrobenzoate | cytosol | - | (c0682) or (c1148) or (c1034) or (c2281) | -
2,3-dihydro-2,3-dihydroxybenzoate dehydrogenase | (2S,3S)-2,3-dihydroxy-2,3-dihydrobenzoate + NAD+ -> 2,3-dihydroxybenzoate + NADH + H+ | cytosol | - | c0683 | -
Enterobactin synthetase component E | ATP + 2,3-dihydroxybenzoate + H+ -> diphosphate + (2,3-dihydroxybenzoyl)adenylate | cytosol | - | (c0681) or (c0673) or (c0668) or (c0682) or (c2433) | -
Enterobactin synthetase component E | a holo-[EntB aryl-carrier protein] + (2,3-dihydroxybenzoyl)adenylate -> AMP + H+ + a 2,3-dihydroxybenzoyl-[EntB aryl-carrier protein] | cytosol | - | (c0682) or (c0668) or (c0673) or (c0681) or (c2433) | -
Enterobactin synthetase component E | a 2,3-dihydroxybenzoyl-[EntB aryl-carrier protein] + a seryl-[EntF L-seryl-carrier protein] -> an N-(2,3-dihydroxybenzoyl)-seryl-[EntF L-seryl-carrier protein] + a holo-[EntB aryl-carrier protein] + H+ | cytosol | - | (c0673) or (c0668) or (c0681) or (c0682) or (c2433) | -
Enterobactin synthetase component E | 3 an N-(2,3-dihydroxybenzoyl)-seryl-[EntF L-seryl-carrier protein] -> 3 a holo-[EntF L-seryl-carrier protein] + enterobactin | cytosol | - | (c0681) or (c0673) or (c0682) or (c0668) or (c2433) | -
Enterobactin synthetase component E | a holo-[EntF L-seryl-carrier protein] + (L-seryl)adenylate -> AMP + a seryl-[EntF L-seryl-carrier protein] + H+ | cytosol | - | (c0682) or (c0673) or (c0681) or (c0668) or (c2433) | -
4'-phosphopantetheinyl transferase entD | an apo-[EntB aryl-carrier protein] + CoA -> a holo-[EntB aryl-carrier protein] + adenosine 3',5'-bisphosphate + H+ | cytosol | - | (c0668) or (c3087) or (c4268) or (c4635) | -
Enterobactin synthetase component E | ATP + H+ + L-serine -> diphosphate + (L-seryl)adenylate | cytosol | - | (c0681) or (c0673) or (c0668) or (c0682) or (c2433) | -
GTP cyclohydrolase I | H2O + GTP -> 7,8-dihydroneopterin 3'-triphosphate + formate + H+ | cytosol | - | (c2688) or (c3360) | -
Dihydroneopterin aldolase | D-erythro-7,8-dihydroneopterin -> glycolaldehyde + 6-(hydroxymethyl)-7,8-dihydropterin | cytosol | - | (c3808) or (c2846) | -
2-amino-4-hydroxy-6- hydroxymethyldihydropteridine pyrophosphokinase | 6-(hydroxymethyl)-7,8-dihydropterin + ATP -> H+ + (7,8-dihydropterin-6-yl)methyl diphosphate + AMP | cytosol | - | c0175 | -
Isopentenyl-diphosphate delta-isomerase | isopentenyl diphosphate <-> prenyl diphosphate | cytosol | - | c3467 | -
Dimethylallyl-diphosphate:isopentenyl-diphosphate | prenyl diphosphate + isopentenyl diphosphate -> diphosphate + geranyl diphosphate | cytosol | - | c0532 | -
Geranyltranstransferase | isopentenyl diphosphate + geranyl diphosphate -> diphosphate + (2E,6E)-farnesyl diphosphate | cytosol | - | c0532 | -
Octaprenyl-diphosphate synthase | (2E,6E)-farnesyl diphosphate + 5 isopentenyl diphosphate -> all-trans-octaprenyl diphosphate + 5 diphosphate | cytosol | - | c3945 | -
4-hydroxybenzoate octaprenyltransferase | all-trans-octaprenyl diphosphate + 4-Hydroxybenzoate -> diphosphate + 4-hydroxy-3-octaprenylbenzoate | cytosol | - | c5010 | -
3-octaprenyl-4-hydroxybenzoate carboxy-lyase | 4-hydroxy-3-octaprenylbenzoate + H+ -> 2-octaprenylphenol + CO2 | cytosol | - | (c2855) or (c4790) | -
rxn03394 | dioxygen + 2-octaprenylphenol + H+ + NADPH -> H2O + 3-(all-trans-octaprenyl)benzene-1,2-diol + NADP+ | cytosol | - | (c4784) or (c3488) | -
2-octaprenyl-6-hydroxyphenyl methylase | 3-(all-trans-octaprenyl)benzene-1,2-diol + S-adenosyl-L-methionine -> 2-methoxy-6-(all-trans-octaprenyl)phenol + H+ + S-adenosyl-L-homocysteine | cytosol | - | c2774 | -
2-octaprenyl-6-methoxyphenol hydroxylase | dioxygen + 2-methoxy-6-(all-trans-octaprenyl)phenol + H+ + NADPH -> H2O + 2-methoxy-6-all trans-octaprenyl-1,4-benzoquinol + NADP+ | cytosol | - | c3489 | -
1,4-dihydroxy-2-naphthoate octaprenyltransferase | 1,4-dihydroxy-2-naphthoate + H+ + all-trans-octaprenyl diphosphate -> diphosphate + CO2 + demethylmenaquinol-8 | cytosol | - | c4883 | -
Ubiquinone/menaquinone biosynthesis methyltransferase ubiE | demethylmenaquinol-8 + S-adenosyl-L-methionine -> H+ + menaquinol-8 + S-adenosyl-L-homocysteine | cytosol | - | (c4782) or (c4881) | -
2-octaprenyl-3-methyl-6-methoxy-1,4-benzoquinol hydroxylase | 6-methoxy-3-methyl-2-all-trans-octaprenyl-1,4-benzoquinol + dioxygen + a reduced unknown two electron carrier -> H2O + 3-demethylubiquinol-8 + an oxidized unknown electron carrier | cytosol | - | c0748 | -
3-demethylubiquinone-9 3-methyltransferase | 3-demethylubiquinol-8 + S-adenosyl-L-methionine -> ubiquinol-8 + H+ + S-adenosyl-L-homocysteine | cytosol | - | c2774 | -
N-(5-Phospho-beta-D-ribosyl)anthranilate ketol-isomerase | N-(5-phosphoribosyl)-anthranilate -> 1-(2-carboxyphenylamino)-1-deoxy-D-ribulose 5-phosphate | cytosol | - | predicted_SF1265_vs_AE014075.1;predicted_UTI89_C1531_vs_AE014075.1;predicted_EC042_1388_vs_AE014075.1;predicted_EcHS_A1371_vs_AE014075.1;predicted_ECIAI1_1282_vs_AE014075.1 | -
1-(2-Carboxyphenylamino)-1-deoxy-D-ribulose-5-phosphate | H+ + 1-(2-carboxyphenylamino)-1-deoxy-D-ribulose 5-phosphate -> (1S,2R)-1-C-(indol-3-yl)glycerol 3-phosphate + H2O + CO2 | cytosol | - | predicted_SF1265_vs_AE014075.1;predicted_UTI89_C1531_vs_AE014075.1;predicted_EC042_1388_vs_AE014075.1;predicted_EcHS_A1371_vs_AE014075.1;predicted_ECIAI1_1282_vs_AE014075.1 | -
Tryptophan synthase | (1S,2R)-1-C-(indol-3-yl)glycerol 3-phosphate <-> D-glyceraldehyde 3-phosphate + indole | cytosol | - | (c1725) or (c1726) | -
Tryptophan synthase | L-serine + indole -> H2O + L-tryptophan | cytosol | - | (c1726) or (c1725) | -
4'-phosphopantetheinyl transferase entD | CoA + an apo-[EntF L-seryl-carrier protein] -> adenosine 3',5'-bisphosphate + a holo-[EntF L-seryl-carrier protein] + H+ | cytosol | - | (c4268) or (c3087) or (c0668) or (c4635) | -
Holo-[acyl-carrier protein] synthase | CoA + an apo [peptidyl-carrier protein] -> a holo [peptidyl-carrier protein] + adenosine 3',5'-bisphosphate + H+ | cytosol | - | (c4268) or (c3087) | -

Genes: c3489, c2774, c4784, c3488, c1046, c2808, c2088, c4159, c2855, c4790, c5010, c1366, c1369, c4782, c4881, c1730, c1729, c2419, c2875, c3121, c3120, c1220, c0830, c3122, c2100, c0681, c0673, c0668, c0682, c2433, c0683, c2860, c4883, c3087, c4268, c4635, c0532, c2688, c3360, c3808, c2846, c0175, c3933, predicted_SF1265_vs_AE014075.1;predicted_UTI89_C1531_vs_AE014075.1;predicted_EC042_1388_vs_AE014075.1;predicted_EcHS_A1371_vs_AE014075.1;predicted_ECIAI1_1282_vs_AE014075.1, c3467, c1148, c1034, c2281, c2809, c0680, c2805, c2803, c2804, c0748, c2217, c4135, c4221, c0884, c5031, c2831, c2916, c1863, c1070, c1043, c3945, c1725, c1726, c2087, c4042, c0495, c4160